# Cardiolipin Biosynthesis CL(i-14:0/a-15:0/i-19:0/i-20:0) (SMP0061403, PW062354)

Organism: Homo sapiens
Category: Disease

## Steps
1. NADH + Dihydroxyacetone phosphate + Hydrogen Ion => NAD + Glycerol 3-phosphate; catalysed by Glycerol-3-phosphate dehydrogenase [NAD(+)], cytoplasmic (GPD1)
2. Isotetradecanoyl-CoA + Glycerol 3-phosphate => Coenzyme A + LPA(i-14:0/0:0); catalysed by Glycerol-3-phosphate acyltransferase 1, mitochondrial (GPAM)
3. LPA(i-14:0/0:0) + Anteisopentadecanoyl-CoA => Coenzyme A + PA(i-14:0/a-15:0); catalysed by 1-acyl-sn-glycerol-3-phosphate acyltransferase epsilon (AGPAT5)
4. Cytidine triphosphate + PA(i-14:0/a-15:0) => CDP-DG(i-14:0/a-15:0) + Pyrophosphate; catalysed by Phosphatidate cytidylyltransferase 2 (CDS2); EC 2.7.7.41
5. CDP-DG(i-14:0/a-15:0) + Glycerol 3-phosphate => Cytidine monophosphate + PGP(i-14:0/a-15:0); catalysed by CDP-diacylglycerol--glycerol-3-phosphate 3-phosphatidyltransferase, mitochondrial (PGS1); EC 2.7.8.5
6. Water + PGP(i-14:0/a-15:0) => PG(i-14:0/a-15:0) + Phosphate; catalysed by Phosphatidylglycerophosphatase and protein-tyrosine phosphatase 1 (PTPMT1)
7. CDP-DG(i-19:0/i-20:0) + PG(i-14:0/a-15:0) => Cytidine monophosphate + CL(i-14:0/a-15:0/i-19:0/i-20:0); catalysed by Cardiolipin synthase (CRLS1)

## Linked pathways
Glycolysis via Dihydroxyacetone phosphate

## Proteins
Phosphatidate cytidylyltransferase 2 (CDS2, O95674); Cardiolipin synthase (CRLS1, Q9UJA2); CDP-diacylglycerol--glycerol-3-phosphate 3-phosphatidyltransferase, mitochondrial (PGS1, Q32NB8); Glycerol-3-phosphate acyltransferase 1, mitochondrial (GPAM, Q9HCL2); Glycerol-3-phosphate dehydrogenase [NAD(+)], cytoplasmic (GPD1, P21695); Phosphatidylglycerophosphatase and protein-tyrosine phosphatase 1 (PTPMT1, Q8WUK0); 1-acyl-sn-glycerol-3-phosphate acyltransferase epsilon (AGPAT5, Q9NUQ2)

## Metabolites
Anteisopentadecanoyl-CoA; CDP-DG(i-14:0/a-15:0); CDP-DG(i-19:0/i-20:0); CL(i-14:0/a-15:0/i-19:0/i-20:0); Coenzyme A; Cytidine monophosphate; Cytidine triphosphate; Dihydroxyacetone phosphate; Glycerol 3-phosphate; Hydrogen Ion; Isotetradecanoyl-CoA; LPA(i-14:0/0:0); NAD; NADH; PA(i-14:0/a-15:0); PG(i-14:0/a-15:0); PGP(i-14:0/a-15:0); Phosphate; Pyrophosphate; Water

## Description
Cardiolipin (CL) is an important component of the inner mitochondrial membrane where it constitutes about 20% of the total lipid composition. It is essential for the optimal function of numerous enzymes that are involved in mitochondrial energy metabolism. (Wikipedia) Cardiolipin biosynthesis occurs mainly in the mitochondria, but there also exists an alternative synthesis route for CDP-diacylglycerol that takes place in the endoplasmic reticulum. This second route may supplement this pathway. All membrane-localized enzymes are coloured dark green in the image. First, dihydroxyacetone phosphate (or glycerone phosphate) from glycolysis is used by the cytosolic enzyme glycerol-3-phosphate dehydrogenase [NAD(+)] to synthesize sn-glycerol 3-phosphate. Second, the mitochondrial outer membrane enzyme glycerol-3-phosphate acyltransferase esterifies an acyl-group to the sn-1 position of sn-glycerol 3-phosphate to form 1-acyl-sn-glycerol 3-phosphate (lysophosphatidic acid or LPA). Third, the enzyme 1-acyl-sn-glycerol-3-phosphate acyltransferase converts LPA into phosphatidic acid (PA or 1,2-diacyl-sn-glycerol 3-phosphate) by esterifying an acyl-group to the sn-2 position of the glycerol backbone. PA is then transferred to the inner mitochondrial membrane to continue cardiolipin synthesis. Fourth, magnesium-dependent phosphatidate cytidylyltransferase catalyzes the conversion of PA into CDP-diacylglycerol. Fifth, CDP-diacylglycerol--glycerol-3-phosphate 3-phosphatidyltransferase synthesizes phosphatidylglycerophosphate (PGP). Sixth, phosphatidylglycerophosphatase and protein-tyrosine phosphatase dephosphorylates PGP to form phosphatidylglycerol (PG). Last, cardiolipin synthase catalyzes the synthesis of cardiolipin by transferring a phosphatidyl group from a second CDP-diacylglycerol to PG. It requires a divalent metal cation cofactor. Newly synthesized cardiolipins undergo remodeling, a process carried out by the enzyme tafazzin. A mutated tafazzin gene disrupts this post-synthetic remodeling and causes Barth syndrome (BTHS), an X-linked human disease (PMID: 16973164). BTHS patients seem to lack acyl specificity and consequently, many potential cardiolipin species can exist (PMID: 16226238).

## References
PMID 16678169, PMID 21173190, PMID 22409430, PMID 18238778, PMID 16460752, PMID 24549054, PMID 7772607, PMID 14702039, PMID 17974005